D-Arginine and D-ornithine metabolism in Bacillus subtilis (strain BSn5)
Subsystem of Path2Models BMID000000140379, a genome-scale metabolic model of Bacillus subtilis (strain BSn5). It holds 3 reactions and 1 gene.
The model assigns no subsystems; reactions are grouped by the KEGG pathway of their KEGG reaction, so a group may be only a fragment of its pathway. Arrows are two-way because the pipeline did not curate directions.

1. D-Arginine:2-oxoglutarate aminotransferase (MNXR15203_i), EC 2.6.1.21
   D-argininium(1+) + a 2-oxocarboxylate <-> 5-guanidino-2-oxopentanoate + a D-amino acid  (intracellular)
   Genes: BSn5_16710

2. D-Ornithine:2-oxoglutarate aminotransferase (MNXR15056_i), EC 2.6.1.21
   D-ornithinium(1+) + a 2-oxocarboxylate <-> 5-amino-2-oxopentanoic acid zwitterion + a D-amino acid  (intracellular)
   Genes: BSn5_16710

3. D-Ornithine:oxygen oxidoreductase (deaminating) (MNXR1771_i), EC 1.4.3.3
   NH4(+) + 5-amino-2-oxopentanoic acid zwitterion + hydrogen peroxide <-> D-ornithinium(1+) + H2O + dioxygen  (intracellular)
   Genes: BSn5_16710